One subsystem of Rhodosporidium toruloides-GEM_v1.3.0 (ranaabarghout/kinGEMs), a genome-scale metabolic model of Rhodotorula toruloides NP11: 1 reaction.
The model file names no subsystems; reactions are grouped by the subsystem or pathway that their identifiers have in BiGG, VMH, KEGG or MetaCyc, so a group may be only a fragment of its pathway.

Boundary reactions, extracellular, closed by default: glycerol.

Subsystem: glycerol degradation I